One subsystem of 76859.52 (emmamglass/Bacterial_Pathogens_GENRE_Database), a genome-scale metabolic model of Fusobacterium animalis: 10 reactions and 8 genes.
The model file names no subsystems; reactions are grouped by the subsystem or pathway that their identifiers have in BiGG, VMH, KEGG or MetaCyc, so a group may be only a fragment of its pathway.
The model names genes by KEGG entries, such as fne:FSDG_01773. These are probably homologs, not this organism's own genes.

1. CoA:apo-[acyl-carrier-protein] pantetheinephosphotransferase, EC 2.7.8.-, 2.7.8.7
   apo-ACP + CoA <-> Adenosine 3-5-bisphosphate + ACP  (cytosol)
   Genes: fne:FSDG_01773

2. 2,3-Dihydroxy-3-methylbutanoate hydro-lyase, EC 4.2.1.9
   2,3-Dihydroxy-isovalerate -> H2O + 3-Methyl-2-oxobutanoate  (cytosol)
   Genes: fnc:HMPREF0946_01347

3. ATP:pantothenate 4'-phosphotransferase, EC 2.7.1.33, 2.7.1.34
   Pantetheine + ATP <-> Phosphopantetheine + ADP + H+  (cytosol)
   Genes: fus:HMPREF0409_00820

4. Pantetheine-Phosphate Adenylyltransferase, EC 2.7.7.3
   ATP + Phosphopantetheine -> PPi + Dephospho-CoA  (cytosol)
   Genes: fus:HMPREF0409_01300

5. Dephospho-Coa Kinase, EC 2.7.1.24
   ATP + Dephospho-CoA -> ADP + CoA + H+  (cytosol)
   Genes: fus:HMPREF0409_01533

6. ATP:pantothenate 4'-phosphotransferase, EC 2.7.1.33
   PAN + ATP <-> ADP + H+ + 4-phosphopantothenate  (cytosol)
   Genes: fus:HMPREF0409_00820

7. (R)-4'-Phosphopantothenate:L-Cysteine Ligase, EC 6.3.2.5
   4-phosphopantothenate + CTP + L-Cysteine -> PPi + CMP + 2 H+ + (R)-4'-Phosphopantothenoyl-L-cysteine  (cytosol)
   Genes: fpl:Ferp_0141 or fus:HMPREF0409_00868

8. N-[(R)-4'-Phosphopantothenoyl]-L-cysteine carboxy-lyase, EC 4.1.1.36
   (R)-4'-Phosphopantothenoyl-L-cysteine + H+ -> CO2 + Phosphopantetheine  (cytosol)
   Genes: fpl:Ferp_0141 or fus:HMPREF0409_00868

9. ATP:pantothenate 4'-phosphotransferase, EC 2.7.1.33
   N-Pantothenoylcysteine + ATP <-> ADP + H+ + (R)-4'-Phosphopantothenoyl-L-cysteine  (cytosol)
   Genes: fus:HMPREF0409_00820

10. Acetolactate Synthase, EC 2.2.1.6
   2 Pyruvate + H+ -> ALCTT + CO2  (cytosol)
   Genes: gfe:Gferi_13455

Genes: fus:HMPREF0409_01300, fne:FSDG_01773, fnc:HMPREF0946_01347, fpl:Ferp_0141, fus:HMPREF0409_00868, fus:HMPREF0409_00820, fus:HMPREF0409_01533, gfe:Gferi_13455

Subsystem: Pantothenate and CoA biosynthesis